# Metabolic pathways - Acinetobacter sp. BHS4 (part 3 of 8)
KEGG pathway acie01100
Organism: Acinetobacter sp. BHS4 (Prokaryotes > Bacteria > other Gammaproteobacteria > Acinetobacter)
Projected from a reference pathway through KEGG orthologs, so not all of it need apply to this organism.

## Glyoxylate cycle (module M00012, complete in this genome)
2) Citrate <=> cis-Aconitate. Reaction R01325 (KIP84_06670, acnA), as in step 2 of module M00009.
3) cis-Aconitate <=> Isocitrate. Reaction R01900 (KIP84_06670, acnA), as in step 2 of module M00009.
4) Isocitrate <=> Glyoxylate. Isocitrate <=> Succinate + Glyoxylate (R00479, EC 4.1.3.1). Catalysed by isocitrate/methylisocitrate lyase: KIP84_13450.
5) Acetyl-CoA + Glyoxylate <=> (S)-Malate. (S)-Malate + CoA <=> Acetyl-CoA + H2O + Glyoxylate (R00472, EC 2.3.3.9). Catalysed by malate synthase: KIP84_09545.
6) (S)-Malate <=> Oxaloacetate. Reaction R00342 (KIP84_02495), as in step 10 of module M00009.

## Threonine biosynthesis, aspartate => homoserine => threonine (module M00018, complete in this genome)
1) L-Aspartate <=> 4-Phospho-L-aspartate. Reaction R00480 (KIP84_12725), as in step 1 of module M00016.
2) 4-Phospho-L-aspartate <=> L-Aspartate 4-semialdehyde. Reaction R02291 (asd), as in step 2 of module M00016.
3) L-Aspartate 4-semialdehyde <=> L-Homoserine. L-Homoserine + NAD+ <=> L-Aspartate 4-semialdehyde + NADH + H+ (R01773, EC 1.1.1.3). Catalysed by homoserine dehydrogenase: KIP84_09040, KIP84_17395. Alternatively: L-Homoserine + NADP+ <=> L-Aspartate 4-semialdehyde + NADPH + H+ (R01775, EC 1.1.1.3). Catalysed by homoserine dehydrogenase: KIP84_09040, KIP84_17395.
4) L-Homoserine <=> O-Phospho-L-homoserine. ATP + L-Homoserine <=> ADP + O-Phospho-L-homoserine (R01771, EC 2.7.1.39). Catalysed by phosphoserine / homoserine phosphotransferase: thrH (KIP84_03630); homoserine kinase type II: KIP84_01315.
5) O-Phospho-L-homoserine <=> L-Threonine. O-Phospho-L-homoserine + H2O <=> L-Threonine + Orthophosphate (R01466, EC 4.2.3.1). Catalysed by threonine synthase: KIP84_17400.

## Purine degradation, xanthine => urea (module M00546, complete in this genome)
1) Xanthine <=> Urate. Xanthine + NAD+ + H2O <=> Urate + NADH + H+ (R02103, EC 1.17.1.4). Catalysed by xanthine dehydrogenase small subunit: xdhA (KIP84_05460); xanthine dehydrogenase large subunit: xdhB (KIP84_05465).
2) Urate <=> 5-Hydroxyisourate. Urate + NADH + H+ + Oxygen <=> 5-Hydroxyisourate + NAD+ + H2O (R09514, EC 1.14.13.113). Catalysed by FAD-dependent urate hydroxylase: hpxO (KIP84_00640).
3) 5-Hydroxyisourate <=> 5-Hydroxy-2-oxo-4-ureido-2,5-dihydro-1H-imidazole-5-carboxylate. 5-Hydroxyisourate + H2O <=> 5-Hydroxy-2-oxo-4-ureido-2,5-dihydro-1H-imidazole-5-carboxylate (R06601, EC 3.5.2.17). Catalysed by 5-hydroxyisourate hydrolase: uraH (KIP84_00655), uraH (KIP84_06185).
4) 5-Hydroxy-2-oxo-4-ureido-2,5-dihydro-1H-imidazole-5-carboxylate <=> (S)-Allantoin. 5-Hydroxy-2-oxo-4-ureido-2,5-dihydro-1H-imidazole-5-carboxylate <=> (S)-Allantoin + CO2 (R06604, EC 4.1.1.97). Catalysed by 2-oxo-4-hydroxy-4-carboxy-5-ureidoimidazoline decarboxylase: uraD (KIP84_00660).
5) (S)-Allantoin <=> Allantoate. (S)-Allantoin + H2O <=> Allantoate (R02425, EC 3.5.2.5). Catalysed by allantoinase: puuE (KIP84_00665).
6) Allantoate <=> Urea. Allantoate + H2O <=> (S)-Ureidoglycolate + Urea (R02422, EC 3.5.3.4). Catalysed by allantoicase: KIP84_00635.

## Pyrimidine deoxyribonucleotide biosynthesis, UDP => dTTP (module M00938, complete in this genome)
1) UDP <=> dUDP. Reaction R02018 (KIP84_14820, KIP84_14830), as in step 7 of module M00053.
2) dUDP <=> dUTP. Reaction R02331 (ndk), as in step 8 of module M00053.
3) dUTP <=> dUMP. dUTP + H2O <=> dUMP + Diphosphate (R02100, EC 3.6.1.23). Catalysed by dUTP diphosphatase: dut (KIP84_14130).
4) dUMP <=> dTMP. dUMP + 5,10-Methylenetetrahydrofolate <=> Dihydrofolate + dTMP (R02101, EC 2.1.1.45). Catalysed by thymidylate synthase: thyA (KIP84_16275).
5) dTMP <=> dTDP. ATP + dTMP <=> ADP + dTDP (R02094, EC 2.7.4.9). Catalysed by dTMP kinase: KIP84_04770.
6) dTDP <=> dTTP. ATP + dTDP <=> ADP + dTTP (R02093, EC 2.7.4.6). Catalysed by nucleoside-diphosphate kinase: ndk.

## Adenine ribonucleotide degradation, AMP => Urate (module M00958, complete in this genome)
1) AMP <=> IMP. Reaction R00181. No gene is listed for this step.
2) IMP <=> Inosine. IMP + H2O <=> Inosine + Orthophosphate (R01126, EC 3.1.3.5, 3.1.3.-). Catalysed by 5'-nucleotidase: KIP84_08810; 5'/3'-nucleotidase: surE (KIP84_05230); GMP/IMP 5'-nucleotidase: KIP84_07565.
3) From the substrate of step 1: AMP <=> Adenosine. AMP + H2O <=> Adenosine + Orthophosphate (R00183, EC 3.1.3.5). Catalysed by 5'-nucleotidase: KIP84_08810; 5'/3'-nucleotidase: surE.
4) Adenosine <=> Inosine. Adenosine + H2O <=> Inosine + Ammonia (R01560, EC 3.5.4.4). Catalysed by adenosine deaminase: add (KIP84_15000); purine-nucleoside/S-methyl-5'-thioadenosine phosphorylase / adenosine deaminase: pgeF (KIP84_14340).
5) Inosine <=> Hypoxanthine. Inosine + Orthophosphate <=> Hypoxanthine + alpha-D-Ribose 1-phosphate (R01863, EC 2.4.2.1). Catalysed by purine-nucleoside/S-methyl-5'-thioadenosine phosphorylase / adenosine deaminase: pgeF; purine/pyrimidine-nucleoside phosphorylase: KIP84_16965.
6) Hypoxanthine <=> Xanthine. Hypoxanthine + NAD+ + H2O <=> Xanthine + NADH + H+ (R01768, EC 1.17.1.4). Catalysed by xanthine dehydrogenase small subunit: xdhA; xanthine dehydrogenase large subunit: xdhB.
7) Xanthine <=> Urate. Reaction R02103 (xdhA, xdhB), as in step 1 of module M00546.

## Ornithine biosynthesis, glutamate => ornithine (module M00028, complete in this genome)
1) L-Glutamate <=> N-Acetyl-L-glutamate. Acetyl-CoA + L-Glutamate <=> CoA + N-Acetyl-L-glutamate (R00259, EC 2.3.1.1). Catalysed by glutamate N-acetyltransferase / amino-acid N-acetyltransferase: argJ (KIP84_15030); amino-acid N-acetyltransferase: argA (KIP84_18410).
2) N-Acetyl-L-glutamate <=> N-Acetyl-L-glutamate 5-phosphate. ATP + N-Acetyl-L-glutamate <=> ADP + N-Acetyl-L-glutamate 5-phosphate (R02649, EC 2.7.2.8). Catalysed by acetylglutamate kinase: argB (KIP84_14120).
3) N-Acetyl-L-glutamate 5-phosphate <=> N-Acetyl-L-glutamate 5-semialdehyde. N-Acetyl-L-glutamate 5-semialdehyde + Orthophosphate + NADP+ <=> N-Acetyl-L-glutamate 5-phosphate + NADPH + H+ (R03443, EC 1.2.1.38). Catalysed by N-acetyl-gamma-glutamyl-phosphate reductase: argC (KIP84_07830).
4) N-Acetyl-L-glutamate 5-semialdehyde <=> N-Acetylornithine. N-Acetylornithine + 2-Oxoglutarate <=> N-Acetyl-L-glutamate 5-semialdehyde + L-Glutamate (R02283, EC 2.6.1.11). Catalysed by acetylornithine/N-succinyldiaminopimelate aminotransferase: KIP84_07700.
5) N-Acetylornithine <=> L-Ornithine. N-Acetylornithine + L-Glutamate <=> L-Ornithine + N-Acetyl-L-glutamate (R02282, EC 2.3.1.35). Catalysed by glutamate N-acetyltransferase / amino-acid N-acetyltransferase: argJ.

## Guanine ribonucleotide biosynthesis, IMP => GDP,GTP (module M00050, complete in this genome)
1) IMP <=> Xanthosine 5'-phosphate. IMP + NAD+ + H2O <=> Xanthosine 5'-phosphate + NADH + H+ (R01130, EC 1.1.1.205). Catalysed by IMP dehydrogenase: guaB (KIP84_00820).
2) Xanthosine 5'-phosphate <=> GMP. ATP + Xanthosine 5'-phosphate + Ammonia <=> AMP + Diphosphate + GMP (R01230, EC 6.3.5.2). Catalysed by GMP synthase (glutamine-hydrolysing): KIP84_06795, KIP84_06910, guaA (KIP84_17875). Alternatively: ATP + Xanthosine 5'-phosphate + L-Glutamine + H2O <=> AMP + Diphosphate + GMP + L-Glutamate (R01231, EC 6.3.5.2). Catalysed by GMP synthase (glutamine-hydrolysing): KIP84_06795, KIP84_06910, guaA.
3) GMP <=> GDP. ATP + GMP <=> ADP + GDP (R00332, EC 2.7.4.8). Catalysed by guanylate kinase: gmk (KIP84_01710).
4) GDP <=> GTP. ATP + GDP <=> ADP + GTP (R00330, EC 2.7.4.6). Catalysed by nucleoside-diphosphate kinase: ndk.

## Pyrimidine ribonucleotide biosynthesis, UMP => UDP/UTP,CDP/CTP (module M00052, complete in this genome)
1) UMP <=> UDP. ATP + UMP <=> ADP + UDP (R00158, EC 2.7.4.22). Catalysed by uridylate kinase: pyrH (KIP84_07485).
2) UDP <=> UTP. ATP + UDP <=> ADP + UTP (R00156, EC 2.7.4.6). Catalysed by nucleoside-diphosphate kinase: ndk.
3) UTP <=> CTP. ATP + UTP + Ammonia <=> ADP + Orthophosphate + CTP (R00571, EC 6.3.4.2). Catalysed by CTP synthase: KIP84_07900. Alternatively: ATP + UTP + L-Glutamine + H2O <=> ADP + Orthophosphate + CTP + L-Glutamate (R00573, EC 6.3.4.2). Catalysed by CTP synthase: KIP84_07900.
4) CTP <=> CDP. ATP + CDP <=> ADP + CTP (R00570, EC 2.7.4.6). Catalysed by nucleoside-diphosphate kinase: ndk.

## Pentose phosphate pathway, non-oxidative phase, fructose-6P => ribose-5P (module M00007, complete in this genome)
1) D-Fructose 6-phosphate + D-Glyceraldehyde 3-phosphate <=> D-Erythrose 4-phosphate + D-Xylulose 5-phosphate (R01067, EC 2.2.1.1). Catalysed by transketolase: tkt (KIP84_09850), KIP84_13665, KIP84_13670.
2) D-Erythrose 4-phosphate + D-Fructose 6-phosphate <=> Sedoheptulose 7-phosphate + D-Glyceraldehyde 3-phosphate. Sedoheptulose 7-phosphate + D-Glyceraldehyde 3-phosphate <=> D-Erythrose 4-phosphate + D-Fructose 6-phosphate (R08575, EC 2.2.1.2). Catalysed by transaldolase: tal (KIP84_07050).
3) Sedoheptulose 7-phosphate + D-Glyceraldehyde 3-phosphate <=> D-Ribose 5-phosphate + D-Xylulose 5-phosphate (R01641, EC 2.2.1.1). Catalysed by transketolase: tkt, KIP84_13665, KIP84_13670.
4) D-Xylulose 5-phosphate <=> D-Ribulose 5-phosphate. D-Ribulose 5-phosphate <=> D-Xylulose 5-phosphate (R01529, EC 5.1.3.1). Catalysed by ribulose-phosphate 3-epimerase: rpe (KIP84_15070).
5) D-Ribulose 5-phosphate <=> D-Ribose 5-phosphate. D-Ribose 5-phosphate <=> D-Ribulose 5-phosphate (R01056, EC 5.3.1.6). Catalysed by ribose 5-phosphate isomerase A: rpiA (KIP84_07815).

## Coenzyme A biosynthesis, pantothenate => CoA (module M00120, complete in this genome)
1) Pantothenate <=> D-4'-Phosphopantothenate. ATP + Pantothenate <=> ADP + D-4'-Phosphopantothenate (R03018, EC 2.7.1.33). Catalysed by type III pantothenate kinase: KIP84_14575.
2) D-4'-Phosphopantothenate <=> (R)-4'-Phosphopantothenoyl-L-cysteine. CTP + D-4'-Phosphopantothenate + L-Cysteine <=> CMP + Diphosphate + (R)-4'-Phosphopantothenoyl-L-cysteine (R04231, EC 6.3.2.5). Catalysed by phosphopantothenoylcysteine decarboxylase / phosphopantothenate---cysteine ligase: coaBC (KIP84_02835).
3) (R)-4'-Phosphopantothenoyl-L-cysteine <=> Pantetheine 4'-phosphate. (R)-4'-Phosphopantothenoyl-L-cysteine <=> Pantetheine 4'-phosphate + CO2 (R03269, EC 4.1.1.36). Catalysed by phosphopantothenoylcysteine decarboxylase / phosphopantothenate---cysteine ligase: coaBC.
4) Pantetheine 4'-phosphate <=> Dephospho-CoA. ATP + Pantetheine 4'-phosphate <=> Diphosphate + Dephospho-CoA (R03035, EC 2.7.7.3). Catalysed by pantetheine-phosphate adenylyltransferase: coaD (KIP84_14325).
5) Dephospho-CoA <=> CoA. ATP + Dephospho-CoA <=> ADP + CoA (R00130, EC 2.7.1.24). Catalysed by dephospho-CoA kinase: coaE (KIP84_16950).

## Biotin biosynthesis, pimeloyl-ACP/CoA => biotin (module M00123, complete in this genome)
1) Pimeloyl-[acyl-carrier protein] <=> 8-Amino-7-oxononanoate. Pimeloyl-[acyl-carrier protein] + L-Alanine <=> 8-Amino-7-oxononanoate + Acyl-carrier protein + CO2 (R10124, EC 2.3.1.47). Catalysed by 8-amino-7-oxononanoate synthase: KIP84_14510.
2) New starting compound: Pimeloyl-CoA <=> 8-Amino-7-oxononanoate. Pimeloyl-CoA + L-Alanine <=> 8-Amino-7-oxononanoate + CoA + CO2 (R03210, EC 2.3.1.47). Catalysed by 8-amino-7-oxononanoate synthase: KIP84_14510.
3) 8-Amino-7-oxononanoate <=> 7,8-Diaminononanoate. S-Adenosyl-L-methionine + 8-Amino-7-oxononanoate <=> S-Adenosyl-4-methylthio-2-oxobutanoate + 7,8-Diaminononanoate (R03231, EC 2.6.1.62). Catalysed by adenosylmethionine---8-amino-7-oxononanoate aminotransferase: bioA (KIP84_14515).
4) 7,8-Diaminononanoate <=> Dethiobiotin. ATP + 7,8-Diaminononanoate + CO2 <=> ADP + Orthophosphate + Dethiobiotin (R03182, EC 6.3.3.3). Catalysed by dethiobiotin synthetase: bioD (KIP84_14500).
5) Dethiobiotin <=> Biotin. Dethiobiotin + Sulfur donor + 2 S-Adenosyl-L-methionine + 2 e- + 2 H+ <=> Biotin + 2 L-Methionine + 2 5'-Deoxyadenosine (R01078, EC 2.8.1.6). Catalysed by biotin synthase: bioB (KIP84_09905).

## Arginine succinyltransferase pathway, arginine => glutamate (module M00879, complete in this genome)
1) L-Arginine <=> N2-Succinyl-L-arginine. Succinyl-CoA + L-Arginine <=> CoA + N2-Succinyl-L-arginine (R00832, EC 2.3.1.109). Catalysed by arginine N-succinyltransferase: astA (KIP84_01910), astA (KIP84_12995).
2) N2-Succinyl-L-arginine <=> N2-Succinyl-L-ornithine. N2-Succinyl-L-arginine + 2 H2O <=> N2-Succinyl-L-ornithine + CO2 + 2 Ammonia (R04189, EC 3.5.3.23). Catalysed by succinylarginine dihydrolase: astB (KIP84_01920).
3) N2-Succinyl-L-ornithine <=> N-Succinyl-L-glutamate 5-semialdehyde. N2-Succinyl-L-ornithine + 2-Oxoglutarate <=> N-Succinyl-L-glutamate 5-semialdehyde + L-Glutamate (R04217, EC 2.6.1.81). Catalysed by succinylornithine aminotransferase: KIP84_01905, KIP84_13000.
4) N-Succinyl-L-glutamate 5-semialdehyde <=> N-Succinyl-L-glutamate. N-Succinyl-L-glutamate 5-semialdehyde + NAD+ + H2O <=> N-Succinyl-L-glutamate + NADH + H+ (R05049, EC 1.2.1.71). Catalysed by succinylglutamic semialdehyde dehydrogenase: astD (KIP84_01915).
5) N-Succinyl-L-glutamate <=> L-Glutamate. N-Succinyl-L-glutamate + H2O <=> L-Glutamate + Succinate (R00411, EC 3.5.1.96). Catalysed by succinylglutamate desuccinylase: astE (KIP84_01925).

## Pyrimidine degradation, uracil => 3-hydroxypropanoate (module M00939, complete in this genome)
1) Uracil <=> (Z)-3-Ureidoacrylate peracid. Uracil + Reduced FMN + Oxygen <=> (Z)-3-Ureidoacrylate peracid + FMN (R09936, EC 1.14.99.46). Catalysed by pyrimidine oxygenase: rutA (KIP84_03340); flavin reductase: rutF (KIP84_03325), KIP84_14880.
2) (Z)-3-Ureidoacrylate peracid <=> (Z)-3-Peroxyaminoacrylate. (Z)-3-Ureidoacrylate peracid + H2O <=> (Z)-3-Peroxyaminoacrylate + Carbamate (R09947, EC 3.5.1.110). Catalysed by ureidoacrylate peracid hydrolase: rutB (KIP84_03335).
3) (Z)-3-Peroxyaminoacrylate <=> Aminoacrylate (R09982). Catalysed by aminoacrylate peracid reductase: rutC (KIP84_03330).
4) Aminoacrylate <=> 3-Oxopropanoate. Aminoacrylate + H2O <=> 3-Oxopropanoate + Ammonia (R09983, EC 3.5.1.-). Catalysed by aminoacrylate hydrolase: rutD (KIP84_03350).
5) 3-Oxopropanoate <=> 3-Hydroxypropanoate. 3-Hydroxypropanoate + NADP+ <=> 3-Oxopropanoate + NADPH + H+ (R09289, EC 1.1.1.-). Catalysed by 3-hydroxypropanoate dehydrogenase: KIP84_03345; 3-hydroxy acid dehydrogenase / malonic semialdehyde reductase: KIP84_04840.

## Adenine ribonucleotide biosynthesis, IMP => ADP,ATP (module M00049, complete in this genome)
1) IMP <=> N6-(1,2-Dicarboxyethyl)-AMP. GTP + IMP + L-Aspartate <=> GDP + Orthophosphate + N6-(1,2-Dicarboxyethyl)-AMP (R01135, EC 6.3.4.4). Catalysed by adenylosuccinate synthase: KIP84_12355.
2) N6-(1,2-Dicarboxyethyl)-AMP <=> AMP. N6-(1,2-Dicarboxyethyl)-AMP <=> Fumarate + AMP (R01083, EC 4.3.2.2). Catalysed by adenylosuccinate lyase: purB.
3) AMP <=> ADP. ATP + AMP <=> 2 ADP (R00127, EC 2.7.4.3). Catalysed by adenylate kinase: adk (KIP84_13370).
4) ADP <=> ATP. ATP + NDP <=> ADP + Nucleoside triphosphate (R00331, EC 2.7.4.6). Catalysed by nucleoside-diphosphate kinase: ndk.

## CMP-KDO biosynthesis, ribulose-5P => CMP-KDO (module M00063, complete in this genome)
1) D-Ribulose 5-phosphate <=> D-Arabinose 5-phosphate. D-Arabinose 5-phosphate <=> D-Ribulose 5-phosphate (R01530, EC 5.3.1.13). Catalysed by arabinose-5-phosphate isomerase: KIP84_11615.
2) D-Arabinose 5-phosphate <=> 3-Deoxy-D-manno-octulosonate 8-phosphate. 3-Deoxy-D-manno-octulosonate 8-phosphate + Orthophosphate <=> Phosphoenolpyruvate + D-Arabinose 5-phosphate + H2O (R03254, EC 2.5.1.55). Catalysed by 2-dehydro-3-deoxyphosphooctonate aldolase (KDO 8-P synthase): kdsA (KIP84_07905).
3) 3-Deoxy-D-manno-octulosonate 8-phosphate <=> 3-Deoxy-D-manno-octulosonate. 3-Deoxy-D-manno-octulosonate 8-phosphate + H2O <=> 3-Deoxy-D-manno-octulosonate + Orthophosphate (R03350, EC 3.1.3.45). Catalysed by 3-deoxy-D-manno-octulosonate 8-phosphate phosphatase (KDO 8-P phosphatase): KIP84_11610.
4) 3-Deoxy-D-manno-octulosonate <=> CMP-3-deoxy-D-manno-octulosonate. CTP + 3-Deoxy-D-manno-octulosonate <=> Diphosphate + CMP-3-deoxy-D-manno-octulosonate (R03351, EC 2.7.7.38). Catalysed by 3-deoxy-manno-octulosonate cytidylyltransferase (CMP-KDO synthetase): kdsB (KIP84_09660).

## Histidine degradation, histidine => N-formiminoglutamate => glutamate (module M00045, complete in this genome)
1) L-Histidine <=> Urocanate. L-Histidine <=> Urocanate + Ammonia (R01168, EC 4.3.1.3). Catalysed by histidine ammonia-lyase: hutH (KIP84_00390), KIP84_15990.
2) Urocanate <=> 4-Imidazolone-5-propanoate. 4-Imidazolone-5-propanoate <=> Urocanate + H2O (R02914, EC 4.2.1.49). Catalysed by urocanate hydratase: hutU (KIP84_00385).
3) 4-Imidazolone-5-propanoate <=> N-Formimino-L-glutamate. 4-Imidazolone-5-propanoate + H2O <=> N-Formimino-L-glutamate (R02288, EC 3.5.2.7). Catalysed by imidazolonepropionase: hutI (KIP84_00400).
4) N-Formimino-L-glutamate <=> N-Formyl-L-glutamate. Reaction R02286. No gene is listed for this step.
5) N-Formyl-L-glutamate <=> L-Glutamate. Reaction R00525. No gene is listed for this step.
  Alternative to steps 4-5: N-Formimino-L-glutamate <=> L-Glutamate. N-Formimino-L-glutamate + H2O <=> L-Glutamate + Formamide (R02285, EC 3.5.3.8). Catalysed by formiminoglutamase: hutG (KIP84_00405).

## Catechol ortho-cleavage, catechol => 3-oxoadipate (module M00568, complete in this genome)
1) Catechol <=> cis,cis-Muconate. Catechol + Oxygen <=> cis,cis-Muconate (R00817, EC 1.13.11.1). Catalysed by catechol 1,2-dioxygenase: catA (KIP84_08155).
2) cis,cis-Muconate <=> (S)-5-Oxo-2,5-dihydrofuran-2-acetate (R06989, EC 5.5.1.1). Catalysed by muconate cycloisomerase: KIP84_08165.
3) (S)-5-Oxo-2,5-dihydrofuran-2-acetate <=> 2-Oxo-2,3-dihydrofuran-5-acetate (R06990, EC 5.3.3.4). Catalysed by muconolactone D-isomerase: catC (KIP84_08160).
4) 2-Oxo-2,3-dihydrofuran-5-acetate <=> 3-Oxoadipate. 2-Oxo-2,3-dihydrofuran-5-acetate + H2O <=> 3-Oxoadipate (R02991, EC 3.1.1.24). Catalysed by 3-oxoadipate enol-lactonase: pcaD (KIP84_07960), pcaD (KIP84_08135).

## Leucine biosynthesis, 2-oxoisovalerate => 2-oxoisocaproate (module M00432, complete in this genome)
1) 3-Methyl-2-oxobutanoic acid + Acetyl-CoA <=> alpha-Isopropylmalate. alpha-Isopropylmalate + CoA <=> Acetyl-CoA + 3-Methyl-2-oxobutanoic acid + H2O (R01213, EC 2.3.3.13). Catalysed by 2-isopropylmalate synthase: leuA (KIP84_16200).
2) alpha-Isopropylmalate => (2R,3S)-3-Isopropylmalate. alpha-Isopropylmalate <=> 2-Isopropylmaleate + H2O (R03968, EC 4.2.1.33). Catalysed by 3-isopropylmalate/(R)-2-methylmalate dehydratase large subunit: leuC (KIP84_16490); 3-isopropylmalate/(R)-2-methylmalate dehydratase small subunit: leuD (KIP84_16485). Then: (2R,3S)-3-Isopropylmalate <=> 2-Isopropylmaleate + H2O (R04001, EC 4.2.1.33). Catalysed by 3-isopropylmalate/(R)-2-methylmalate dehydratase large subunit: leuC; 3-isopropylmalate/(R)-2-methylmalate dehydratase small subunit: leuD.
3) (2R,3S)-3-Isopropylmalate <=> 4-Methyl-2-oxopentanoate. (2R,3S)-3-Isopropylmalate + NAD+ <=> (2S)-2-Isopropyl-3-oxosuccinate + NADH + H+ (R04426, EC 1.1.1.85). Catalysed by 3-isopropylmalate dehydrogenase: leuB (KIP84_16475). Then: 4-Methyl-2-oxopentanoate + CO2 <=> (2S)-2-Isopropyl-3-oxosuccinate (R01652). Non-enzymatic.

## Lipoic acid biosynthesis, plants and bacteria, octanoyl-ACP => dihydrolipoyl-E2/H (module M00881, complete in this genome)
1) Octanoyl-[acp] <=> [Lipoyl-carrier protein E2]-N6-octanoyl-L-lysine. Octanoyl-[acp] + Lipoyl-carrier protein E2 <=> [Lipoyl-carrier protein E2]-N6-octanoyl-L-lysine + Acyl-carrier protein (R12427, EC 2.3.1.181). Catalysed by lipoyl(octanoyl) transferase: lipB (KIP84_03950).
2) [Lipoyl-carrier protein E2]-N6-octanoyl-L-lysine <=> Enzyme N6-(dihydrolipoyl)lysine. [Lipoyl-carrier protein E2]-N6-octanoyl-L-lysine + [Fe-S] cluster scaffold protein carrying a [4Fe-4S]2+ cluster + 2 S-Adenosyl-L-methionine + 2 Reduced [2Fe-2S] ferredoxin + 8 H+ <=> Enzyme N6-(dihydrolipoyl)lysine + [Fe-S] cluster scaffold protein + 2 Hydrogen sulfide + 4 Fe2+ + 2 L-Methionine + 2 5'-Deoxyadenosine + 2 Oxidized [2Fe-2S] ferredoxin (R12423, EC 2.8.1.8). Catalysed by lipoyl synthase: lipA (KIP84_05610), lipA (KIP84_09100).
3) From the substrate of step 1: Octanoyl-[acp] <=> [Glycine cleavage system H]-N6-octanoyl-L-lysine. Octanoyl-[acp] + Glycine cleavage system H <=> [Glycine cleavage system H]-N6-octanoyl-L-lysine + Acyl-carrier protein (R12428, EC 2.3.1.181). Catalysed by lipoyl(octanoyl) transferase: lipB.
4) [Glycine cleavage system H]-N6-octanoyl-L-lysine <=> Dihydrolipoylprotein. [Glycine cleavage system H]-N6-octanoyl-L-lysine + [Fe-S] cluster scaffold protein carrying a [4Fe-4S]2+ cluster + 2 S-Adenosyl-L-methionine + 2 Reduced [2Fe-2S] ferredoxin + 8 H+ <=> Dihydrolipoylprotein + [Fe-S] cluster scaffold protein + 2 Hydrogen sulfide + 4 Fe2+ + 2 L-Methionine + 2 5'-Deoxyadenosine + 2 Oxidized [2Fe-2S] ferredoxin (R12424, EC 2.8.1.8). Catalysed by lipoyl synthase: lipA.

## Guanine ribonucleotide degradation, GMP => Urate (module M00959, complete in this genome)
1) GMP <=> Guanosine. GMP + H2O <=> Guanosine + Orthophosphate (R01227, EC 3.1.3.5, 3.1.3.-). Catalysed by 5'-nucleotidase: KIP84_08810; 5'/3'-nucleotidase: surE; GMP/IMP 5'-nucleotidase: KIP84_07565.
2) Guanosine <=> Guanine. Guanosine + Orthophosphate <=> Guanine + alpha-D-Ribose 1-phosphate (R02147, EC 2.4.2.1). Catalysed by purine-nucleoside/S-methyl-5'-thioadenosine phosphorylase / adenosine deaminase: pgeF; purine/pyrimidine-nucleoside phosphorylase: KIP84_16965.
3) Guanine <=> Xanthine. Guanine + H2O <=> Xanthine + Ammonia (R01676, EC 3.5.4.3). Catalysed by guanine deaminase: KIP84_11000, guaD (KIP84_18625).
4) Xanthine <=> Urate. Reaction R02103 (xdhA, xdhB), as in step 1 of module M00546.

## Thiamine salvage pathway, HMP/HET => TMP (module M00899, complete in this genome)
1) 5-(2-Hydroxyethyl)-4-methylthiazole <=> 4-Methyl-5-(2-phosphooxyethyl)thiazole. ATP + 5-(2-Hydroxyethyl)-4-methylthiazole <=> ADP + 4-Methyl-5-(2-phosphooxyethyl)thiazole (R04448, EC 2.7.1.50). Catalysed by hydroxyethylthiazole kinase: thiM (KIP84_06845).
2) New starting compound: 4-Amino-5-hydroxymethyl-2-methylpyrimidine <=> 4-Amino-2-methyl-5-(phosphooxymethyl)pyrimidine. ATP + 4-Amino-5-hydroxymethyl-2-methylpyrimidine <=> ADP + 4-Amino-2-methyl-5-(phosphooxymethyl)pyrimidine (R03471, EC 2.7.1.49). Catalysed by hydroxymethylpyrimidine/phosphomethylpyrimidine kinase: KIP84_14440.
3) 4-Amino-2-methyl-5-(phosphooxymethyl)pyrimidine <=> 4-Amino-5-hydroxymethyl-2-methylpyrimidine diphosphate. ATP + 4-Amino-2-methyl-5-(phosphooxymethyl)pyrimidine <=> ADP + 4-Amino-5-hydroxymethyl-2-methylpyrimidine diphosphate (R04509, EC 2.7.4.7). Catalysed by hydroxymethylpyrimidine/phosphomethylpyrimidine kinase: KIP84_14440.
4) 4-Amino-5-hydroxymethyl-2-methylpyrimidine diphosphate + 4-Methyl-5-(2-phosphooxyethyl)thiazole <=> Thiamin monophosphate. 4-Amino-5-hydroxymethyl-2-methylpyrimidine diphosphate + 4-Methyl-5-(2-phosphooxyethyl)thiazole <=> Diphosphate + Thiamin monophosphate (R03223, EC 2.5.1.3). Catalysed by thiamine-phosphate pyrophosphorylase: KIP84_05075.

## UDP-MurNAc biosynthesis, anhMurNAc => UDP-MurNAc (module M00996, complete in this genome)
1) 1,6-Anhydro-N-acetyl-beta-muramate <=> N-Acetylmuramic acid 6-phosphate. ATP + 1,6-Anhydro-N-acetyl-beta-muramate + H2O <=> ADP + N-Acetylmuramic acid 6-phosphate (R12755, EC 2.7.1.170). Catalysed by anhydro-N-acetylmuramic acid kinase: KIP84_00065.
2) N-Acetylmuramic acid 6-phosphate <=> N-Acetylmuramate. N-Acetylmuramic acid 6-phosphate + H2O <=> N-Acetylmuramate + Orthophosphate (R11785, EC 3.1.3.105). Catalysed by N-acetyl-D-muramate 6-phosphate phosphatase: KIP84_18390.
3) N-Acetylmuramate <=> N-Acetylmuramic acid alpha-1-phosphate. N-Acetylmuramate + ATP <=> N-Acetylmuramic acid alpha-1-phosphate + ADP (R11024, EC 2.7.1.221). Catalysed by N-acetylmuramate 1-kinase: KIP84_09705.
4) N-Acetylmuramic acid alpha-1-phosphate <=> UDP-N-acetylmuramate. N-Acetylmuramic acid alpha-1-phosphate + UTP <=> UDP-N-acetylmuramate + Diphosphate (R11025, EC 2.7.7.99). Catalysed by N-acetyl-alpha-D-muramate 1-phosphate uridylyltransferase: KIP84_09700.

## Serine biosynthesis, glycerate-3P => serine (module M00020, complete in this genome)
1) 3-Phospho-D-glycerate <=> 3-Phosphonooxypyruvate. 3-Phospho-D-glycerate + NAD+ <=> 3-Phosphonooxypyruvate + NADH + H+ (R01513, EC 1.1.1.95). Catalysed by D-3-phosphoglycerate dehydrogenase / 2-oxoglutarate reductase: serA (KIP84_01810), KIP84_08415.
2) 3-Phosphonooxypyruvate <=> O-Phospho-L-serine. O-Phospho-L-serine + 2-Oxoglutarate <=> 3-Phosphonooxypyruvate + L-Glutamate (R04173, EC 2.6.1.52). Catalysed by phosphoserine aminotransferase: serC (KIP84_04500).
3) O-Phospho-L-serine <=> L-Serine. O-Phospho-L-serine + H2O <=> L-Serine + Orthophosphate (R00582, EC 3.1.3.3). Catalysed by phosphoserine phosphatase: serB (KIP84_00480); phosphoserine / homoserine phosphotransferase: thrH.

## Phenylalanine biosynthesis, chorismate => phenylpyruvate => phenylalanine (module M00024, complete in this genome)
1) Chorismate <=> Prephenate (R01715, EC 5.4.99.5). Catalysed by chorismate mutase: KIP84_06900; chorismate mutase / prephenate dehydratase: pheA (KIP84_05890).
2) Prephenate <=> Phenylpyruvate. Prephenate <=> Phenylpyruvate + H2O + CO2 (R01373, EC 4.2.1.51). Catalysed by chorismate mutase / prephenate dehydratase: pheA.
3) Phenylpyruvate <=> L-Phenylalanine. L-Phenylalanine + 2-Oxoglutarate <=> Phenylpyruvate + L-Glutamate (R00694, EC 2.6.1.1, 2.6.1.57, 2.6.1.9). Catalysed by aspartate aminotransferase: KIP84_04870; histidinol-phosphate aminotransferase: KIP84_15220; aromatic-amino-acid transaminase: KIP84_18190.

## Tyrosine biosynthesis, chorismate => arogenate => tyrosine (module M00040, complete in this genome)
1) Chorismate <=> Prephenate. Reaction R01715 (KIP84_06900, pheA), as in step 1 of module M00024.
2) Prephenate <=> L-Arogenate. Oxaloacetate + L-Arogenate <=> L-Aspartate + Prephenate (R01731, EC 2.6.1.57). Catalysed by aromatic-amino-acid transaminase: KIP84_18190.
3) L-Arogenate <=> L-Tyrosine. L-Arogenate + NAD+ <=> L-Tyrosine + CO2 + NADH + H+ (R00732, EC 1.3.1.43). Catalysed by cyclohexadieny/prephenate dehydrogenase / 3-phosphoshikimate 1-carboxyvinyltransferase: KIP84_05895.

## Proline biosynthesis, glutamate => proline (module M00015, complete in this genome)
1) L-Glutamate <=> L-Glutamyl 5-phosphate. ATP + L-Glutamate <=> ADP + L-Glutamyl 5-phosphate (R00239, EC 2.7.2.11). Catalysed by glutamate 5-kinase: KIP84_04925.
2) L-Glutamyl 5-phosphate <=> L-Glutamate 5-semialdehyde. L-Glutamate 5-semialdehyde + Orthophosphate + NADP+ <=> L-Glutamyl 5-phosphate + NADPH + H+ (R03313, EC 1.2.1.41). Catalysed by glutamate-5-semialdehyde dehydrogenase: KIP84_16115.
3) L-Glutamate 5-semialdehyde <=> (S)-1-Pyrroline-5-carboxylate. L-Glutamate 5-semialdehyde <=> (S)-1-Pyrroline-5-carboxylate + H2O (R03314). Non-enzymatic.
4) (S)-1-Pyrroline-5-carboxylate <=> L-Proline. L-Proline + NADP+ <=> (S)-1-Pyrroline-5-carboxylate + NADPH + H+ (R01251, EC 1.5.1.2). Catalysed by pyrroline-5-carboxylate reductase: KIP84_12005, KIP84_15345.

## Betaine biosynthesis, choline => betaine (module M00555, complete in this genome)
1) Choline <=> Betaine aldehyde. Choline + Acceptor <=> Betaine aldehyde + Reduced acceptor (R01025, EC 1.1.99.1). Catalysed by choline dehydrogenase: betA (KIP84_13885).
2) Betaine aldehyde <=> Betaine. Betaine aldehyde + NAD+ + H2O <=> Betaine + NADH + 2 H+ (R02565, EC 1.2.1.8). Catalysed by betaine-aldehyde dehydrogenase: KIP84_13010, betB (KIP84_13880). Alternatively: Betaine aldehyde + NADP+ + H2O <=> Betaine + NADPH + 2 H+ (R02566, EC 1.2.1.8). Catalysed by betaine-aldehyde dehydrogenase: KIP84_13010, betB.

## Phosphatidylethanolamine (PE) biosynthesis, PA => PS => PE (module M00093, complete in this genome)
1) Phosphatidate <=> CDP-diacylglycerol. CTP + Phosphatidate <=> Diphosphate + CDP-diacylglycerol (R01799, EC 2.7.7.41). Catalysed by phosphatidate cytidylyltransferase: KIP84_07500.
2) CDP-diacylglycerol <=> Phosphatidylserine. CDP-diacylglycerol + L-Serine <=> CMP + Phosphatidylserine (R01800, EC 2.7.8.8). Catalysed by CDP-diacylglycerol---serine O-phosphatidyltransferase: pssA (KIP84_02520).
3) Phosphatidylserine <=> Phosphatidylethanolamine. Phosphatidylserine <=> Phosphatidylethanolamine + CO2 (R02055, EC 4.1.1.65). Catalysed by phosphatidylserine decarboxylase: psd (KIP84_00510).

## Arginine biosynthesis, ornithine => arginine (module M00844, complete in this genome)
1) Carbamoyl phosphate + L-Ornithine <=> L-Citrulline. Carbamoyl phosphate + L-Ornithine <=> Orthophosphate + L-Citrulline (R01398, EC 2.1.3.3). Catalysed by ornithine carbamoyltransferase: argF (KIP84_07455).
2) L-Citrulline + L-Aspartate <=> N-(L-Arginino)succinate. ATP + L-Citrulline + L-Aspartate <=> AMP + Diphosphate + N-(L-Arginino)succinate (R01954, EC 6.3.4.5). Catalysed by argininosuccinate synthase: argG (KIP84_13120).
3) N-(L-Arginino)succinate <=> L-Arginine + Fumarate. N-(L-Arginino)succinate <=> Fumarate + L-Arginine (R01086, EC 4.3.2.1). Catalysed by argininosuccinate lyase: argH (KIP84_17295).

## Cysteine biosynthesis, serine => cysteine (module M00021, complete in this genome)
1) L-Serine <=> O-Acetyl-L-serine. L-Serine + Acetyl-CoA <=> O-Acetyl-L-serine + CoA (R00586, EC 2.3.1.30). Catalysed by serine O-acetyltransferase: cysE (KIP84_10170), KIP84_10440.
2) O-Acetyl-L-serine + Hydrogen sulfide <=> L-Cysteine. O-Acetyl-L-serine + Hydrogen sulfide <=> L-Cysteine + Acetate (R00897, EC 2.5.1.47). Catalysed by cysteine synthase: cysK (KIP84_17650).

## Glutathione biosynthesis, glutamate => glutathione (module M00118, complete in this genome)
1) L-Glutamate <=> gamma-L-Glutamyl-L-cysteine. ATP + L-Glutamate + L-Cysteine <=> ADP + Orthophosphate + gamma-L-Glutamyl-L-cysteine (R00894, EC 6.3.2.2). Catalysed by glutamate---cysteine ligase: gshA (KIP84_00580).
2) gamma-L-Glutamyl-L-cysteine <=> Glutathione. ATP + gamma-L-Glutamyl-L-cysteine + Glycine <=> ADP + Orthophosphate + Glutathione (R00497, EC 6.3.2.3). Catalysed by glutathione synthase: gshB (KIP84_00740).

## Benzene degradation, benzene => catechol (module M00548, complete in this genome)
1) Benzene <=> Phenol. Benzene + Oxygen + NADH + H+ <=> Phenol + NAD+ + H2O (R10042, EC 1.14.13.244). Catalysed by phenol/toluene 2-monooxygenase (NADH) P3/A3: KIP84_12135; phenol/toluene 2-monooxygenase (NADH) P1/A1: KIP84_12125; phenol/toluene 2-monooxygenase (NADH) P2/A2: KIP84_12130; phenol/toluene 2-monooxygenase (NADH) P4/A4: KIP84_12140; phenol/toluene 2-monooxygenase (NADH) P5/A5: KIP84_12145; phenol/toluene 2-monooxygenase (NADH) P0/A0: KIP84_12120.
2) Phenol <=> Catechol. Phenol + Oxygen + NADH + H+ <=> Catechol + NAD+ + H2O (R10043, EC 1.14.13.244). Catalysed by phenol/toluene 2-monooxygenase (NADH) P3/A3: KIP84_12135; phenol/toluene 2-monooxygenase (NADH) P1/A1: KIP84_12125; phenol/toluene 2-monooxygenase (NADH) P2/A2: KIP84_12130; phenol/toluene 2-monooxygenase (NADH) P4/A4: KIP84_12140; phenol/toluene 2-monooxygenase (NADH) P5/A5: KIP84_12145; phenol/toluene 2-monooxygenase (NADH) P0/A0: KIP84_12120.

## Anthranilate degradation, anthranilate => catechol (module M00637, complete in this genome)
1) Anthranilate <=> Catechol. Anthranilate + Oxygen + NADH + H+ <=> Catechol + Ammonia + CO2 + NAD+ (R00823, EC 1.14.12.1). Catalysed by anthranilate 1,2-dioxygenase (deaminating, decarboxylating) large subunit: antA (KIP84_08850); anthranilate 1,2-dioxygenase (deaminating, decarboxylating) small subunit: antB (KIP84_08855); anthranilate 1,2-dioxygenase reductase component: antC (KIP84_08860). Alternatively: Anthranilate + Oxygen + NADPH + H+ <=> Catechol + Ammonia + CO2 + NADP+ (R00825, EC 1.14.12.1). Catalysed by anthranilate 1,2-dioxygenase (deaminating, decarboxylating) large subunit: antA; anthranilate 1,2-dioxygenase (deaminating, decarboxylating) small subunit: antB; anthranilate 1,2-dioxygenase reductase component: antC.

## Phosphate acetyltransferase-acetate kinase pathway, acetyl-CoA => acetate (module M00579, complete in this genome)
1) Acetyl-CoA <=> Acetyl phosphate. Acetyl-CoA + Orthophosphate <=> CoA + Acetyl phosphate (R00230, EC 2.3.1.8). Catalysed by phosphate acetyltransferase: pta (KIP84_16155).
2) Acetyl phosphate <=> Acetate. ATP + Acetate <=> ADP + Acetyl phosphate (R00315, EC 2.7.2.1). Catalysed by acetate kinase: KIP84_16150.
